One subsystem of sf301 (PaulineGHG/aucomana), a genome-scale metabolic model of an organism or community that the file does not name: 3 reactions and 4 genes.

1. 2-Dehydro-3-deoxy-D-gluconate:NAD+ 5-oxidoreductase
   2-dehydro-3-deoxy-D-gluconate + NAD+ ⇌ 3-deoxy-D-glycero-2,5-hexodiulosonate + NADH + H+  (cytosol)
   Genes: SF2852

2. ketodeoxygluconokinase
   2-dehydro-3-deoxy-D-gluconate + ATP → H+ + 2-dehydro-3-deoxy-D-gluconate 6-phosphate + ADP  (cytosol)
   Genes: (SF1451) or (SF3557)

3. 2-keto-3-deoxygluconate 6-phosphate aldolase and 2-keto-4-hydroxyglutarate aldolase
   2-dehydro-3-deoxy-D-gluconate 6-phosphate → pyruvate + D-glyceraldehyde 3-phosphate  (cytosol)
   Genes: SF1860

Genes: SF2852, SF1451, SF3557, SF1860

Subsystem: 3,6-anhydro-alpha-L-galactopyranose degradation